Dyadobacter_sp_SG02 (AuReMe/HoloInteract): 2-methyladeninyl adenosylcobamide biosynthesis from adenosylcobinamide-GDP
Organism: Dyadobacter sp. SG02
3 reactions and 3 genes.

reaction | equation | compartment | EC | gene rule | PMID
nicotinate-nucleotide--dimethylbenzimidazole phosphoribosyltransferase | β-nicotinate D-ribonucleotide + 2-methyladenine -> nicotinate + 2-methyladenine ribotide phosphate + H+ | cytosol | - | BMW93_RS00110 | -
adenosylcobinamide-GDP ribazoletransferase | adenosylcobinamide-GDP + 2-methyladenine ribotide phosphate -> Coα-[α-(2-methyladenin-9-yl)]-Coβ-adenosylcobamide 5'-phosphate + GMP + H+ | cytosol | - | BMW93_RS00105 | -
alpha-ribazole phosphatase family protein | Coα-[α-(2-methyladenin-9-yl)]-Coβ-adenosylcobamide 5'-phosphate + H2O -> Coα-[α-(2-methyladenin-7-yl)]-Coβ-adenosylcobamide + phosphate | cytosol | - | BMW93_RS00100 | -

Genes: BMW93_RS00110, BMW93_RS00105, BMW93_RS00100